Purine metabolism in Limosilactobacillus reuteri
Subsystem of Lactobacillus reuteri strain 480_44 (Tjmoutinho/Lactobacillus), a genome-scale metabolic model of Limosilactobacillus reuteri. It holds 58 reactions and 47 genes.
The model file names no subsystems; reactions are grouped by the subsystem or pathway that their identifiers have in BiGG, VMH, KEGG or MetaCyc, so a group may be only a fragment of its pathway.

- H2O + ATP -> ADP + Phosphate + H+ in the cytosol. ATP phosphohydrolase (protein-secreting) (EC 3.6.1.15, 3.6.1.3, 3.6.1.5), encoded by 1598_._259_._peg_._1708 or 1598_._259_._peg_._859.
- H2O + Guanosine 3',5'-bis(diphosphate) -> PPi + GDP in the cytosol. guanosine-3',5'-bis(diphosphate) 3'-diphosphohydrolase (EC 3.1.7.2), encoded by 1598_._259_._peg_._1838.
- ATP + AMP + H+ <-> 2 ADP in the cytosol. ATP:AMP phosphotransferase (EC 2.7.4.3), encoded by 1598_._259_._peg_._266.
- GTP + trdrd -> H2O + dGTP + trdox in the cytosol. 2'-Deoxyguanosine 5'-triphosphate:oxydized-thioredoxin 2'-oxidoreductase (EC 1.17.4.2), encoded by 1598_._259_._peg_._332.
- ATP + dGDP <-> ADP + dGTP in the cytosol. ATP:dGDP phosphotransferase (EC 2.7.4.6), encoded by 1598_._259_._peg_._858.
- GDP + trdrd <-> H2O + dGDP + trdox in the cytosol. 2'-Deoxyguanosine 5'-diphosphate:oxidized-thioredoxin 2'-oxidoreductase (EC 1.17.4.1), encoded by 1598_._259_._peg_._1312 and 1598_._259_._peg_._1313 and 1598_._259_._peg_._994.
- ATP + H+ + dGMP <-> ADP + dGDP in the cytosol. ATP:(d)GMP phosphotransferase (EC 2.7.4.12, 2.7.4.8), encoded by (1598_._259_._peg_._2001 or 1598_._259_._peg_._2202) or (1598_._259_._peg_._2001 or 1598_._259_._peg_._2202).
- H2O + L-Glutamine + PRPP -> PPi + L-Glutamate + H+ + 5-Phosphoribosylamine in the cytosol. 5-phosphoribosylamine:diphosphate phospho-alpha-D-ribosyltransferase (glutamate-amidating) (EC 2.4.2.14), encoded by 1598_._259_._peg_._730.
- ATP + Glycine + 5-Phosphoribosylamine -> ADP + Phosphate + H+ + GAR in the cytosol. 5-Phospho-D-ribosylamine:glycine ligase (ADP-forming) (EC 6.3.4.13), encoded by 1598_._259_._peg_._726.
- 10-Formyltetrahydrofolate + GAR <-> H+ + Tetrahydrofolate + N-Formyl-GAR in the cytosol. 10-Formyltetrahydrofolate:5'-phosphoribosylglycinamide formyltransferase (EC 2.1.2.2), encoded by 1598_._259_._peg_._728 or 1598_._259_._peg_._728.
- 10-Formyltetrahydrofolate + AICAR <-> Tetrahydrofolate + FAICAR in the cytosol. 10-Formyltetrahydrofolate:5'-phosphoribosyl-5-amino-4-imidazolecarboxamide formyltransferase (EC 2.1.2.3), encoded by 1598_._259_._peg_._727 and 1598_._259_._peg_._727.
- H2O + IMP <-> FAICAR in the cytosol. IMP 1,2-hydrolase (decyclizing) (EC 2.1.2.3, 3.5.4.10), encoded by 1598_._259_._peg_._727 and 1598_._259_._peg_._727.
- H2O + ATP + L-Glutamine + N-Formyl-GAR -> ADP + Phosphate + L-Glutamate + H+ + 5'-Phosphoribosylformylglycinamidine in the cytosol. 5'-Phosphoribosylformylglycinamide:L-glutamine amido-ligase (ADP-forming) (EC 6.3.5.3), encoded by (1598_._259_._peg_._731 or 1598_._259_._peg_._732) and 1598_._259_._peg_._733 and 1598_._259_._peg_._734.
- ATP + 5'-Phosphoribosylformylglycinamidine <-> ADP + Phosphate + H+ + AIR in the cytosol. 2-(Formamido)-N1-(5-phosphoribosyl)acetamidine cyclo-ligase (ADP-forming) (EC 6.3.3.1), encoded by 1598_._259_._peg_._729 or 1598_._259_._peg_._729.
- ATP + GDP <-> ADP + GTP in the cytosol. ATP:GDP phosphotransferase (EC 2.7.4.6), encoded by 1598_._259_._peg_._858.
- H2O + AMP -> Phosphate + Adenosine in the cytosol. Adenosine 5'-monophosphate phosphohydrolase (EC 3.1.3.5), encoded by 1598_._259_._peg_._1912.
- H2O + Adenosine <-> D-Ribose + Adenine in the cytosol. Adenosine ribohydrolase (EC 3.2.2.1, 3.2.2.7, 3.2.2.8), encoded by 1598_._259_._peg_._1105.
- H2O + Xanthosine <-> D-Ribose + XAN in the cytosol. Xanthosine ribohydrolase (EC 3.2.2.1, 3.2.2.8), encoded by 1598_._259_._peg_._1105.
- H2O + Inosine <-> D-Ribose + HYXN in the cytosol. Inosine ribohydrolase (EC 3.2.2.1, 3.2.2.2, 3.2.2.8), encoded by 1598_._259_._peg_._1105.
- H2O + Guanosine <-> D-Ribose + Guanine in the cytosol. Guanosine ribohydrolase (EC 3.2.2.1, 3.2.2.8), encoded by 1598_._259_._peg_._1105.
- Phosphate + Guanosine <-> Guanine + Ribose 1-phosphate in the cytosol. guanosine:phosphate alpha-D-ribosyltransferase (EC 2.4.2.1, 2.4.2.15), encoded by 1598_._259_._peg_._1194.
- PRPP + Guanine -> PPi + H+ + GMP in the cytosol. GMP:diphosphate 5-phospho-alpha-D-ribosyltransferase (EC 2.4.2.22, 2.4.2.7, 2.4.2.8), encoded by 1598_._259_._peg_._1666 or 1598_._259_._peg_._716.
- NADPH + 2 H+ + GMP -> NADP + NH3 + IMP in the cytosol. inosine-5'-phosphate:NADP+ oxidoreductase (aminating) (EC 1.6.6.8, 1.7.1.7), encoded by 1598_._259_._peg_._827.
- GTP + L-Aspartate + IMP -> Phosphate + GDP + 2 H+ + Adenylosuccinate in the cytosol. IMP:L-aspartate ligase (GDP-forming) (EC 6.3.4.4), encoded by 1598_._259_._peg_._828.
- Adenylosuccinate <-> AMP + Fumarate in the cytosol. N6-(1,2-dicarboxyethyl)AMP AMP-lyase (fumarate-forming) (EC 4.3.2.2), encoded by 1598_._259_._peg_._736 or 1598_._259_._peg_._736.
- SAICAR <-> H+ + Fumarate + AICAR in the cytosol. 1-(5'-Phosphoribosyl)-5-amino-4-(N-succinocarboxamide)-imidazole AMP-lyase (EC 4.3.2.2), encoded by 1598_._259_._peg_._736 or 1598_._259_._peg_._736.
- H2O + IMP -> Phosphate + Inosine in the cytosol. Inosine 5'-monophosphate phosphohydrolase (EC 3.1.3.5, 3.1.3.99), encoded by 1598_._259_._peg_._1912.
- Phosphate + Inosine <-> HYXN + Ribose 1-phosphate in the cytosol. inosine:phosphate alpha-D-ribosyltransferase (EC 2.4.2.1, 2.4.2.15), encoded by 1598_._259_._peg_._1194.
- PRPP + HYXN -> PPi + H+ + IMP in the cytosol. IMP:diphosphate phospho-D-ribosyltransferase (EC 2.4.2.8), encoded by 1598_._259_._peg_._1666 or 1598_._259_._peg_._716.
- H2O + NAD + IMP <-> NADH + H+ + XMP in the cytosol. IMP:NAD+ oxidoreductase (EC 1.1.1.205), encoded by 1598_._259_._peg_._1196.
- H2O + XMP -> Phosphate + Xanthosine in the cytosol. Xanthosine 5'-phosphate phosphohydrolase (EC 3.1.3.5), encoded by 1598_._259_._peg_._1912.
- Phosphate + Xanthosine <-> XAN + Ribose 1-phosphate in the cytosol. Xanthosine:orthophosphate ribosyltransferase (EC 2.4.2.-, 2.4.2.1), encoded by 1598_._259_._peg_._1194.
- PRPP + XAN -> PPi + H+ + XMP in the cytosol. XMP:pyrophosphate phosphoribosyltransferase (EC 2.4.2.22, 2.4.2.8), encoded by (1598_._259_._peg_._1666 or 1598_._259_._peg_._716) or 1598_._259_._peg_._1364.
- Phosphate + Adenosine <-> Adenine + Ribose 1-phosphate in the cytosol. Adenosine:phosphate alpha-D-ribosyltransferase (EC 2.4.2.1), encoded by 1598_._259_._peg_._1194.
- PRPP + Adenine -> PPi + AMP + H+ in the cytosol. AMP:diphosphate phospho-D-ribosyltransferase (EC 2.4.2.7, 2.4.2.8), encoded by 1598_._259_._peg_._1486.
- Phosphate + Deoxyadenosine <-> Adenine + deoxyribose-1-phosphate in the cytosol. Deoxyadenosine:orthophosphate ribosyltransferase (EC 2.4.2.1), encoded by 1598_._259_._peg_._1194.
- Phosphate + Deoxyguanosine <-> Guanine + deoxyribose-1-phosphate in the cytosol. Deoxyguanosine:orthophosphate ribosyltransferase (EC 2.4.2.1, 2.4.2.4), encoded by 1598_._259_._peg_._1194.
- Phosphate + Deoxyinosine <-> HYXN + deoxyribose-1-phosphate in the cytosol. Deoxyinosine:orthophosphate ribosyltransferase (EC 2.4.2.1, 2.4.2.4), encoded by 1598_._259_._peg_._1194.
- Phosphate + Urate-3-ribonucleoside <-> Urate + Ribose 1-phosphate in the cytosol. urate-3-ribonucleoside:phosphate D-ribosyltransferase (EC 2.4.2.16), encoded by 1598_._259_._peg_._1193.
- H2O + GMP -> Phosphate + Guanosine in the cytosol. Guanosine 5'-monophosphate phosphohydrolase (EC 3.1.3.5), encoded by 1598_._259_._peg_._1912.
- ATP + H+ + GMP <-> ADP + GDP in the cytosol. ATP:GMP phosphotransferase (EC 2.7.4.8), encoded by (1598_._259_._peg_._2001 or 1598_._259_._peg_._2202) or (1598_._259_._peg_._2001 or 1598_._259_._peg_._2202).
- ATP + Adenosine <-> ADP + AMP + H+ in the cytosol. ATP:adenosine 5'-phosphotransferase (EC 2.7.1.20, 2.7.1.74), encoded by 1598_._259_._peg_._948.
- ATP + L-Aspartate + 5'-Phosphoribosyl-4-carboxy-5-aminoimidazole -> ADP + Phosphate + H+ + SAICAR in the cytosol. 1-(5-Phosphoribosyl)-5-amino-4-carboxyimidazole:L-aspartate ligase (ADP-forming) (EC 6.3.2.6), encoded by 1598_._259_._peg_._735 or 1598_._259_._peg_._729.
- ATP + IDP <-> ADP + ITP in the cytosol. ATP:IDP phosphotransferase (EC 2.7.4.6), encoded by 1598_._259_._peg_._858.
- H2O + ADPribose -> AMP + 2 H+ + ribose-5-phosphate in the cytosol. ADPribose ribophosphohydrolase (EC 3.6.1.-, 3.6.1.13, 3.6.1.21), encoded by 1598_._259_._peg_._1592 or 1598_._259_._peg_._778.
- ADP + trdrd -> H2O + dADP + trdox in the cytosol. 2'-Deoxyadenosine 5'-diphosphate:oxidized-thioredoxin 2'-oxidoreductase (EC 1.17.4.1), encoded by 1598_._259_._peg_._1312 and 1598_._259_._peg_._1313 and 1598_._259_._peg_._994.
- ATP + H+ + dAMP <-> ADP + dADP in the cytosol. ATP:dAMP phosphotransferase (EC 2.7.4.11, 2.7.4.3), encoded by 1598_._259_._peg_._266.
- ATP + dADP <-> ADP + dATP in the cytosol. ATP:dADP phosphotransferase (EC 2.7.4.6), encoded by 1598_._259_._peg_._858.
- ATP + GTP <-> AMP + 2 H+ + Guanosine 5'-triphosphate,3'-diphosphate in the cytosol. ATP:GTP 3'-diphosphotransferase (EC 2.7.6.5), encoded by 1598_._259_._peg_._1838 or (1598_._259_._peg_._2308 or 1598_._259_._peg_._817).
- H2O + 2 H+ + Urea -> CO2 + 2 NH3 in the cytosol. Urea amidohydrolase (EC 3.5.1.5), encoded by ((1598_._259_._peg_._1852 or 1598_._259_._peg_._1853) and 1598_._259_._peg_._1853 and 1598_._259_._peg_._1854) or (1598_._259_._peg_._1856 and 1598_._259_._peg_._1857).
- ATP + CO2 + NH3 <-> ADP + 2 H+ + Carbamoylphosphate in the cytosol. ATP:carbamate phosphotransferase (EC 2.7.2.2), encoded by 1598_._259_._peg_._60.
- H2O + 5-Hydroxyisourate -> H+ + 5-Hydroxy-2-oxo-4-ureido-2,5-dihydro-1H-imidazole-5-carboxylate in the cytosol. 5-Hydroxyisourate amidohydrolase (EC 3.5.2.17), encoded by 1598_._259_._peg_._1204.
- 5-Hydroxy-2-oxo-4-ureido-2,5-dihydro-1H-imidazole-5-carboxylate -> CO2 + (R)-Allantoin in the cytosol. rxn04457, no gene assigned.
- ATP + trdrd -> H2O + dATP + trdox in the cytosol. 2'-Deoxyadenosine 5'-triphosphate:oxydized-thioredoxin 2'-oxidoreductase (EC 1.17.4.2), encoded by 1598_._259_._peg_._332.
- H2O + dGMP -> Phosphate + Deoxyguanosine in the cytosol. 2'-Deoxyguanosine 5'-monophosphate phosphohydrolase (EC 3.1.3.5), encoded by 1598_._259_._peg_._1912.
- ATP + Deoxyguanosine <-> ADP + H+ + dGMP in the cytosol. ATP:deoxyguanosine 5'-phosphotransferase (EC 2.7.1.113), encoded by ((1598_._259_._peg_._1085 or 1598_._259_._peg_._924) and (1598_._259_._peg_._1085 or 1598_._259_._peg_._924)) or (1598_._259_._peg_._1085 or 1598_._259_._peg_._924).
- ATP + Deoxyadenosine <-> ADP + H+ + dAMP in the cytosol. ATP:deoxyadenosine 5'-phosphotransferase (EC 2.7.1.76), encoded by (1598_._259_._peg_._1085 or 1598_._259_._peg_._924) and (1598_._259_._peg_._1085 or 1598_._259_._peg_._924).
- H2O + dAMP -> Phosphate + Deoxyadenosine in the cytosol. 2'-Deoxyadenosine 5'-monophosphate phosphohydrolase (EC 3.1.3.5), encoded by 1598_._259_._peg_._1912.